EMBL GEMs Porphyromonas asaccharolytica DSM 20707: Lipopolysaccharide Biosynthesis / Recycling
Organism: Porphyromonas asaccharolytica DSM 20707
11 reactions and 7 genes.
The model file names no subsystems; reactions are grouped by the subsystem or pathway that their identifiers have in BiGG, VMH, KEGG or MetaCyc, so a group may be only a fragment of its pathway.

reaction | equation | compartment | EC | gene rule | PMID
3-deoxy -D-manno-octulosonic -acid 8-phosphate synthase | D-Arabinose 5-phosphate + H2O + Phosphoenolpyruvate -> 3-Deoxy-D-manno-octulosonate 8-phosphate + Phosphate | cytosol | 2.5.1.55 | - | -
3-deoxy-manno-octulosonate-8-phosphatase | H2O + 3-Deoxy-D-manno-octulosonate 8-phosphate -> 3-Deoxy-D-manno-2-octulosonate + Phosphate | cytosol | 3.1.3.45 | - | -
3-deoxy-manno-octulosonate cytidylyltransferase | CTP + 3-Deoxy-D-manno-2-octulosonate -> CMP-3-deoxy-D-manno-octulosonate + Diphosphate | cytosol | 2.7.7.38 | - | -
3-deoxy-D-manno-octulosonic acid transferase | CMP-3-deoxy-D-manno-octulosonate + 2,3,2'3'-Tetrakis(beta-hydroxymyristoyl)-D-glucosaminyl-1,6-beta-D-glucosamine 1,4'-bisphosphate -> CMP + H+ + KDO-lipid IV(A) | cytosol | 2.4.99.12 | - | -
3-deoxy-D-manno-octulosonic acid transferase | CMP-3-deoxy-D-manno-octulosonate + KDO-lipid IV(A) -> CMP + H+ + KDO(2)-lipid IV(A) | cytosol | 2.4.99.13 | - | -
UDP-N-acetylglucosamine acyltransferase | (R)-3-Hydroxytetradecanoyl-[acyl-carrier protein] + UDP-N-acetyl-D-glucosamine <-> Acyl carrier protein + UDP-3-O-(3-hydroxytetradecanoyl)-N-acetylglucosamine | cytosol | 2.3.1.129 | lpxA or (PORAS_RS01490 and lpxA) | -
UDP-3-O-acetylglucosamine deacetylase | H2O + UDP-3-O-(3-hydroxytetradecanoyl)-N-acetylglucosamine -> Acetate + UDP-3-O-(3-hydroxytetradecanoyl)-D-glucosamine | cytosol | 3.5.1.108 | PORAS_RS01930 | -
UDP-3-O-(3-hydroxymyristoyl)glucosamine acyltransferase | (R)-3-Hydroxytetradecanoyl-[acyl-carrier protein] + UDP-3-O-(3-hydroxytetradecanoyl)-D-glucosamine -> Acyl carrier protein + H+ + UDP-2,3-bis(3-hydroxytetradecanoyl)glucosamine | cytosol | 2.3.1.191 | lpxD | -
Lipid A disaccaride synthase | 2,3-Bis(3-hydroxytetradecanoyl)-beta-D-glucosaminyl 1-phosphate + UDP-2,3-bis(3-hydroxytetradecanoyl)glucosamine -> H+ + Lipid A Disaccharide + UDP | cytosol | 2.4.1.182 | lpxB | -
Tetraacyldisaccharide 4'kinase | ATP + Lipid A Disaccharide -> ADP + H+ + 2,3,2'3'-Tetrakis(beta-hydroxymyristoyl)-D-glucosaminyl-1,6-beta-D-glucosamine 1,4'-bisphosphate | cytosol | 2.7.1.130 | lpxK | -
UDP-sugar hydrolase | H2O + UDP-2,3-bis(3-hydroxytetradecanoyl)glucosamine -> 2 H+ + 2,3-Bis(3-hydroxytetradecanoyl)-beta-D-glucosaminyl 1-phosphate + UMP | cytosol | 3.6.1.54 | PORAS_RS02005 | -

Genes: lpxB, lpxK, lpxD, lpxA, PORAS_RS01490, PORAS_RS01930, PORAS_RS02005